Path2Models BMID000000140362: Insect hormone biosynthesis
Organism: Rhodococcus sp. (strain RHA1)
1 reaction.
The model assigns no subsystems; reactions are grouped by the KEGG pathway of their KEGG reaction, so a group may be only a fragment of its pathway. Arrows are two-way because the pipeline did not curate directions.

1. 2-trans,6-trans-farnesol:NADP+ 1-oxidoreductase, EC 1.1.1.216
   H(+) + (2E,6E)-farnesal + NADPH <=> (2E,6E)-farnesol + NADP(+)  (intracellular)